Fatty acid oxidation in Streptococcus pyogenes str Manfredo
Subsystem of AGORA2 Streptococcus pyogenes str Manfredo, a genome-scale metabolic model of Streptococcus pyogenes str Manfredo, version 2.01. It holds 9 reactions and 8 genes.

reaction | equation | compartment | EC | gene rule | PMID
ACACT2r: acetyl-CoA C-acyltransferase (butanoyl-CoA) (r) | Acetyl-CoA + Butanoyl-CoA <-> 3-Oxohexanoyl-CoA + CoA | cytosol | 2.3.1.16 | (SPYM_RS00800 or SPYM_RS02450 or SPYM_RS07205) or (SPYM_RS07205 or SPYM_RS02450 or SPYM_RS00800) | -
ACACT3r: acetyl-CoA C-acyltransferase (hexanoyl-CoA) (r) | Acetyl-CoA + Hexanoyl-CoA (n-C6:0CoA) <-> 3-Oxooctanoyl-CoA + CoA | cytosol | 2.3.1.16 | SPYM_RS07205 or SPYM_RS00800 or SPYM_RS02450 | -
ACACT4r: acetyl-CoA C-acyltransferase (octanoyl-CoA) (r) | Acetyl-CoA + Octanoyl-CoA (n-C8:0CoA) <-> 3-Oxodecanoyl-CoA + CoA | cytosol | 2.3.1.16 | SPYM_RS02450 or SPYM_RS00800 or SPYM_RS07205 | -
ACACT5r: acetyl-CoA C-acyltransferase (decanoyl-CoA) (r) | Acetyl-CoA + Decanoyl-CoA (n-C10:0CoA) <-> 3-Oxododecanoyl-CoA + CoA | cytosol | 2.3.1.16 | SPYM_RS07205 or SPYM_RS00800 or SPYM_RS02450 | -
ACACT6r: acetyl-CoA C-acyltransferase (dodecanoyl-CoA) (r) | Acetyl-CoA + Dodecanoyl-CoA (n-C12:0CoA) <-> 3-Oxotetradecanoyl-CoA + CoA | cytosol | 2.3.1.16 | SPYM_RS07205 or SPYM_RS02450 or SPYM_RS00800 | -
ACACT7r: acetyl-CoA C-acyltransferase (tetradecanoyl-CoA) (r) | Acetyl-CoA + Tetradecanoyl-CoA (n-C14:0CoA) <-> 3-oxopalmitoyl-CoA(4-) + CoA | cytosol | 2.3.1.16 | SPYM_RS02450 or SPYM_RS00800 or SPYM_RS07205 | -
ACCOAC: Acetyl Coenzyme A Carboxylase | Acetyl-CoA + ATP + Bicarbonate -> ADP + H+ + Malonyl-CoA + phosphate | cytosol | 6.4.1.2 | SPYM_RS04615 or SPYM_RS04645 | -
MCOATA: Malonyl Coenzyme A-Acp Transacylase | acyl carrier protein + Malonyl-CoA <-> CoA + Malonyl-[acyl-carrier protein] | cytosol | 2.3.1.85 | SPYM_RS01985 | -
ACOATA: Acetyl Coenzyme A Acp Transacylase | acyl carrier protein + Acetyl-CoA <-> Acetyl-ACP + CoA | cytosol | 2.3.1.38 | SPYM_RS01995 and SPYM_RS01970 | -

Genes: SPYM_RS00800, SPYM_RS02450, SPYM_RS07205, SPYM_RS04615, SPYM_RS04645, SPYM_RS01995, SPYM_RS01970, SPYM_RS01985